One subsystem of 1262778.0 (lanl/friendlyNets), a genome-scale metabolic model of Clostridium sp. CAG:169: 7 reactions and 4 genes.
The model file names no subsystems; reactions are grouped by the subsystem or pathway that their identifiers have in BiGG, VMH, KEGG or MetaCyc, so a group may be only a fragment of its pathway.

1. ATP:4-amino-5-hydroxymethyl-2-methylpyrimidine 5-phosphotransferase, EC 2.7.1.49
   Toxopyrimidine + ATP → 4-Amino-5-phosphomethyl-2-methylpyrimidine + ADP + H+  (cytosol)
   Genes: CDA61054.1

2. ATP:4-amino-2-methyl-5-phosphomethylpyrimidine phosphotransferase, EC 2.7.4.7
   ATP + H+ + 4-Amino-5-phosphomethyl-2-methylpyrimidine → ADP + 4-Amino-2-methyl-5-diphosphomethylpyrimidine  (cytosol)
   Genes: CDA61054.1

3. 2-methyl-4-amino-5-hydroxymethylpyrimidine-diphosphate:4-methyl-5-(2-phosphoethyl)-thiazole 2-methyl-4-aminopyridine-5-methenyltransferase, EC 2.5.1.3
   4-Methyl-5--2-phosphoethyl-thiazole + 4-Amino-2-methyl-5-diphosphomethylpyrimidine → Thiamine phosphate + PPi  (cytosol)
   Genes: CDA61053.1

4. thiamine-phosphate diphosphorylase, EC 2.5.1.3
   2-(2-Carboxy-4-methylthiazol-5-yl)ethyl phosphate + 2 H+ + 4-Amino-2-methyl-5-diphosphomethylpyrimidine → CO2 + PPi + Thiamine phosphate  (cytosol)
   Genes: CDA61053.1

5. thiC (gene name), EC 4.1.99.17
   S-Adenosyl-L-methionine + AIR ⇌ CO + 5'-Deoxyadenosine + Formate + L-Methionine + H+ + 4-Amino-5-phosphomethyl-2-methylpyrimidine  (cytosol)
   Genes: CDA61055.1

6. ATP:thiamine diphosphotransferase, EC 2.7.6.2
   Thiamin + ATP → TPP + AMP + H+  (cytosol)
   Genes: CDA61846.1

7. 1-Deoxy-D-xylulose-5-phosphate pyruvate-lyase (carboxylating), EC 2.2.1.7
   Pyruvate + H+ + Glyceraldehyde3-phosphate → CO2 + 1-deoxy-D-xylulose5-phosphate  (cytosol)

Subsystem: Thiamine metabolism